One subsystem of 70255.0 (lanl/friendlyNets), a genome-scale metabolic model of Staphylococcus condimenti: 3 reactions.
The model file names no subsystems; reactions are grouped by the subsystem or pathway that their identifiers have in BiGG, VMH, KEGG or MetaCyc, so a group may be only a fragment of its pathway.

1. rxn43975_c0, EC 2.7.1.185
   ATP + Mevalonic acid => (3R)-5-hydroxy-3-methyl-3-(phosphonatooxy)pentanoate + ADP + H+  (cytosol)

2. (R)-mevalonate 3-phosphate 5-hosphotransferase, EC 2.7.1.186
   ATP + (3R)-5-hydroxy-3-methyl-3-(phosphonatooxy)pentanoate => (3R)-3-methyl-3,5-bis(phosphonatooxy)pentanoate + ADP + H+  (cytosol)

3. rxn41263_c0, EC 4.1.1.110
   H+ + (3R)-3-methyl-3,5-bis(phosphonatooxy)pentanoate => Isopentenyl phosphate + Phosphate + CO2  (cytosol)

Subsystem: mevalonate pathway III (archaea)